AGORA2 Streptococcus agalactiae LMG 14838: Citric acid cycle
Organism: Streptococcus agalactiae LMG 14838
4 reactions and 3 genes.

reaction | equation | compartment | EC | gene rule | PMID
fumarate reductase | 2-Demethylmenaquinol 8 + Fumarate => 2-Demethylmenaquinone 8 + Succinate | cytosol | 1.3.99.1 | - | -
fumarate reductase | Fumarate + Ubiquinol-8 => Ubiquinone-8 + Succinate | cytosol | 1.3.99.1 | - | -
Malate Dehydrogenase | L-malate + NAD+ <=> H+ + NADH + Oxaloacetate | cytosol | 1.1.1.299, 1.1.1.37 | WP_001293702.1 or WP_001293702.1 | -
ITP oxaloacetate carboxy lyase adding ITP phosphoenolpyruvate forming, irreversible | ITP(3-) + Oxaloacetate => CO2 + IDP(3-) + Phosphoenolpyruvate | cytosol | - | WP_000595814.1 or SAG0137_RS24065 | -